AP024503 (sDiegoMart/coralme): Tryptophan metabolism
Organism: an organism or community that the file does not name
3 reactions and 3 genes.
The model file names no subsystems; reactions are grouped by the subsystem or pathway that their identifiers have in BiGG, VMH, KEGG or MetaCyc, so a group may be only a fragment of its pathway.

1. L-tryptophan:oxygen 2,3-oxidoreductase (decyclizing), EC 1.13.11.11
   O2 + L-Tryptophan => N-Formylkynurenine  (cytosol)
   Genes: G_PA14_30750 [PproGo58_07420]

2. N-Formyl-L-kynurenine amidohydrolase, EC 3.5.1.9
   H2O + N-Formylkynurenine <=> H+ + Formate + L-Kynurenine  (cytosol)
   Genes: G_PA14_37590 [PproGo58_07410]

3. L-Kynurenine hydrolase, EC 3.7.1.3
   H2O + L-Kynurenine => H+ + L-Alanine + Anthranilate  (cytosol)
   Genes: G_PA14_37610 [PproGo58_07510]